Squalene and cholesterol synthesis in Streptococcus agalactiae FSL S3 062
Subsystem of AGORA2 Streptococcus agalactiae FSL S3 062, a genome-scale metabolic model of Streptococcus agalactiae FSL S3 062, version 2.01. It holds 7 reactions and 14 genes.

1. (2E,6E)-farnesyl-diphosphate diphosphate-lyase(alpha-farnesene-forming)
   Farnesyl diphosphate ⇌ alpha-Farnesene + Diphosphate  (cytosol)
   Genes: WP_001269904.1 or SAG0011_RS0103175

2. Hydroxymethylglutaryl CoA reductase (ir), EC 1.1.1.88
   2 H+ + Hydroxymethylglutaryl-CoA + 2 NADH → CoA + (R)-mevalonate + 2 NAD+  (cytosol)
   Genes: SAG0011_RS0102910

3. Mevalonate Kinase (ATP) Cytosol
   ATP + (R)-mevalonate → (R)-5-phosphonatomevalonate(3-) + ADP + H+  (cytosol)
   Genes: (WP_000659719.1 or SAG0011_RS0102865) or (WP_000164276.1 or SAG0011_RS0107575)

4. Phosphomevalonate Kinase, Cytosol
   (R)-5-phosphonatomevalonate(3-) + ATP → (R)-5-Diphosphomevalonate + ADP  (cytosol)
   Genes: SAG0011_RS0102875 or WP_017767812.1

5. Diphosphomevalonate Decarboxylase, Cytosol
   (R)-5-Diphosphomevalonate + ATP → ADP + CO2 + Isopentenyl diphosphate + phosphate  (cytosol)
   Genes: WP_000348820.1 or SAG0011_RS0102870

6. Isopentenyl-Diphosphate D-Isomerase, EC 5.3.3.2
   Isopentenyl diphosphate ⇌ Dimethylallyl diphosphate  (cytosol)
   Genes: SAG0011_RS0102880

7. Hydroxymethylglutaryl CoA synthase, EC 2.3.3.10
   CoA + H+ + Hydroxymethylglutaryl-CoA ⇌ Acetoacetyl-CoA + Acetyl-CoA + H2O  (cytosol)
   Genes: WP_001244944.1 or SAG0011_RS0102915

Genes: WP_000348820.1, SAG0011_RS0102870, WP_001269904.1, SAG0011_RS0103175, SAG0011_RS0102910, WP_001244944.1, SAG0011_RS0102915, SAG0011_RS0102880, WP_000659719.1, SAG0011_RS0102865, WP_000164276.1, SAG0011_RS0107575, SAG0011_RS0102875, WP_017767812.1